# Cardiolipin Biosynthesis CL(18:0/16:0/18:2(9Z,12Z)/22:5(7Z,10Z,13Z,16Z,19Z)) (SMP0212086)

Organism: Homo sapiens
Category: Metabolite Pathway / Metabolic

## Description
Cardiolipin (CL) is an important component of the inner mitochondrial membrane where it constitutes about 20% of the total lipid composition. It is essential for the optimal function of numerous enzymes that are involved in mitochondrial energy metabolism (Wikipedia). Cardiolipin biosynthesis occurs mainly in the mitochondria, but there also exists an alternative synthesis route for CDP-diacylglycerol that takes place in the endoplasmic reticulum. This second route may supplement this pathway. All membrane-localized enzymes are coloured dark green in the image. First, dihydroxyacetone phosphate (or glycerone phosphate) from glycolysis is used by the cytosolic enzyme glycerol-3-phosphate dehydrogenase [NAD(+)] to synthesize sn-glycerol 3-phosphate. Second, the mitochondrial outer membrane enzyme glycerol-3-phosphate acyltransferase esterifies an acyl-group to the sn-1 position of sn-glycerol 3-phosphate to form 1-acyl-sn-glycerol 3-phosphate (lysophosphatidic acid or LPA). Third, the enzyme 1-acyl-sn-glycerol-3-phosphate acyltransferase converts LPA into phosphatidic acid (PA or 1,2-diacyl-sn-glycerol 3-phosphate) by esterifying an acyl-group to the sn-2 position of the glycerol backbone. PA is then transferred to the inner mitochondrial membrane to continue cardiolipin synthesis. Fourth, magnesium-dependent phosphatidate cytidylyltransferase catalyzes the conversion of PA into CDP-diacylglycerol. Fifth, CDP-diacylglycerol--glycerol-3-phosphate 3-phosphatidyltransferase synthesizes phosphatidylglycerophosphate (PGP). Sixth, phosphatidylglycerophosphatase and protein-tyrosine phosphatase dephosphorylates PGP to form phosphatidylglycerol (PG). Last, cardiolipin synthase catalyzes the synthesis of cardiolipin by transferring a phosphatidyl group from a second CDP-diacylglycerol to PG. It requires a divalent metal cation cofactor.

## Reactions among these elements
1. Cytidine triphosphate + PA(18:0/16:0) => Pyrophosphate + CDP-DG(18:0/16:0); catalyst: Phosphatidate cytidylyltransferase 2 (CDS2)
2. Dihydroxyacetone phosphate + NADH => Glycerol 3-phosphate + NAD; catalyst: Glycerol-3-phosphate dehydrogenase [NAD(+)], cytoplasmic (GPD1)
3. CDP-DG(18:0/16:0) + Glycerol 3-phosphate => PGP(18:0/16:0) + Cytidine monophosphate; catalyst: CDP-diacylglycerol--glycerol-3-phosphate 3-phosphatidyltransferase, mitochondrial (PGS1)

## Proteins
Glycerol-3-phosphate dehydrogenase [NAD(+)], cytoplasmic (GPD1, P21695); 1-Acyl-sn-glycerol-3-phosphate acyltransferase epsilon (AGPAT5, Q9NUQ2); Phosphatidate cytidylyltransferase 2 (CDS2, O95674); CDP-diacylglycerol--glycerol-3-phosphate 3-phosphatidyltransferase, mitochondrial (PGS1, Q32NB8); Phosphatidylglycerophosphatase and protein-tyrosine phosphatase 1 (PTPMT1, Q8WUK0); Cardiolipin synthase (CRLS1, Q9UJA2); Glycerol-3-phosphate acyltransferase

## Genes in the diagram
GPAM

## Metabolites
CDP-DG(18:0/16:0); CDP-DG(18:2(9Z,12Z)/22:5(7Z,10Z,13Z,16Z,19Z)); Coenzyme A; Cytidine monophosphate; Cytidine triphosphate; Dihydroxyacetone phosphate; Glycerol 3-phosphate; Heptadecanoyl-CoA; Hydrogen Ion; LysoPA(18:0/0:0); NAD; NADH; PA(18:0/16:0); PG(16:0/16:0); PGP(18:0/16:0); Phosphate; Pyrophosphate; Water

## References
PMID 16678169, PMID 21173190, PMID 22409430, PMID 16460752, PMID 24549054, PMID 7772607, PMID 14702039, PMID 17974005